Biosynthesis of nucleotide sugars - Methanobrevibacter smithii
KEGG pathway msi01250
Organism: Methanobrevibacter smithii (Prokaryotes > Archaea > Methanobacteriota > Methanobrevibacter)
Derived from the reference map by orthology, which does not show that the pathway is active here.
Class: Pathway map

dTDP-L-Rha biosynthesis, Glc-1P => dTDP-L-Rha (module M00793, complete in this genome):
(1) D-Glucose 1-phosphate => dTDP-glucose. dTTP + D-Glucose 1-phosphate <=> Diphosphate + dTDP-glucose (R02328, EC 2.7.7.24). Catalysed by glucose-1-phosphate thymidylyltransferase: Msm_1307; UDP-N-acetylglucosamine diphosphorylase / glucose-1-phosphate thymidylyltransferase / UDP-N-acetylgalactosamine diphosphorylase / glucosamine-1-phosphate N-acetyltransferase / galactosamine-1-phosphate N-acetyltransferase: Msm_0655.
(2) dTDP-glucose => dTDP-4-oxo-6-deoxy-D-glucose. dTDP-glucose <=> dTDP-4-oxo-6-deoxy-D-glucose + H2O (R06513, EC 4.2.1.46). Catalysed by dTDP-glucose 4,6-dehydratase: Msm_1309.
(3) dTDP-4-oxo-6-deoxy-D-glucose <=> dTDP-4-dehydro-beta-L-rhamnose (R06514, EC 5.1.3.13). Catalysed by dTDP-4-dehydrorhamnose 3,5-epimerase: Msm_1308.
(4) dTDP-4-dehydro-beta-L-rhamnose => dTDP-L-rhamnose. dTDP-L-rhamnose + NADP+ <=> dTDP-4-dehydro-beta-L-rhamnose + NADPH + H+ (R02777, EC 1.1.1.133). Catalysed by dTDP-4-dehydrorhamnose reductase: Msm_1304.

UDP-GlcNAc biosynthesis, prokaryotes, Fru-6P => UDP-GlcNAc (module M00909, complete in this genome):
(1) D-Fructose 6-phosphate => D-Glucosamine 6-phosphate. L-Glutamine + D-Fructose 6-phosphate <=> L-Glutamate + D-Glucosamine 6-phosphate (R00768, EC 2.6.1.16). Catalysed by glutamine---fructose-6-phosphate transaminase (isomerizing): Msm_1551.
(2) D-Glucosamine 6-phosphate => alpha-D-Glucosamine 1-phosphate. alpha-D-Glucosamine 1-phosphate <=> D-Glucosamine 6-phosphate (R02060, EC 5.4.2.10). Catalysed by phosphoglucosamine mutase: Msm_0656.
(3) alpha-D-Glucosamine 1-phosphate => N-Acetyl-alpha-D-glucosamine 1-phosphate. Acetyl-CoA + alpha-D-Glucosamine 1-phosphate <=> CoA + N-Acetyl-alpha-D-glucosamine 1-phosphate (R05332, EC 2.3.1.157). Catalysed by UDP-N-acetylglucosamine diphosphorylase / glucose-1-phosphate thymidylyltransferase / UDP-N-acetylgalactosamine diphosphorylase / glucosamine-1-phosphate N-acetyltransferase / galactosamine-1-phosphate N-acetyltransferase: Msm_0655.
(4) N-Acetyl-alpha-D-glucosamine 1-phosphate => UDP-N-acetyl-alpha-D-glucosamine. UTP + N-Acetyl-alpha-D-glucosamine 1-phosphate <=> Diphosphate + UDP-N-acetyl-alpha-D-glucosamine (R00416, EC 2.7.7.23). Catalysed by UDP-N-acetylglucosamine diphosphorylase / glucose-1-phosphate thymidylyltransferase / UDP-N-acetylgalactosamine diphosphorylase / glucosamine-1-phosphate N-acetyltransferase / galactosamine-1-phosphate N-acetyltransferase: Msm_0655.

UDP-ManNAcA biosynthesis, UDP-GlcNAc => UDP-ManNAcA (module M01014, complete in this genome):
(1) UDP-N-acetyl-alpha-D-glucosamine <=> UDP-N-acetyl-D-mannosamine (R00420, EC 5.1.3.14). Catalysed by UDP-N-acetylglucosamine 2-epimerase (non-hydrolysing): Msm_0853.
(2) UDP-N-acetyl-D-mannosamine => UDP-N-acetyl-D-mannosaminouronate. UDP-N-acetyl-D-mannosamine + 2 NAD+ + H2O <=> UDP-N-acetyl-D-mannosaminouronate + 2 NADH + 2 H+ (R03317, EC 1.1.1.336). Catalysed by UDP-N-acetyl-D-mannosaminuronic acid dehydrogenase: Msm_1303.

UDP-Galf biosynthesis, UDP-Glc => UDP-Galf (module M01004, complete in this genome):
(1) UDP-glucose <=> UDP-alpha-D-galactose (R00291, EC 5.1.3.2). Catalysed by UDP-glucose 4-epimerase: Msm_0327, Msm_1702.
(2) UDP-alpha-D-galactose <=> UDP-alpha-D-galactofuranose (R00505, EC 5.4.99.9). Catalysed by UDP-galactopyranose mutase: Msm_1502.

CMP-Pse5Ac7Ac biosynthesis, UDP-GlcNAc => CMP-Pse5Ac7Ac (module M01007, partly present):
(1) UDP-N-acetyl-alpha-D-glucosamine => UDP-2-acetamido-2,6-dideoxy-beta-L-arabino-hexos-4-ulose. UDP-N-acetyl-alpha-D-glucosamine <=> UDP-2-acetamido-2,6-dideoxy-beta-L-arabino-hexos-4-ulose + H2O (R09697, EC 4.2.1.115). Catalysed by UDP-N-acetylglucosamine 4,6-dehydratase: Msm_1535.
(2) UDP-2-acetamido-2,6-dideoxy-beta-L-arabino-hexos-4-ulose => UDP-4-amino-4,6-dideoxy-N-acetyl-beta-L-altrosamine. Reaction R09825. No gene is listed for this step.
(3) UDP-4-amino-4,6-dideoxy-N-acetyl-beta-L-altrosamine => UDP-2,4-bis(acetamido)-2,4,6-trideoxy-beta-L-altropyranose. Reaction R09842. No gene is listed for this step.
(4) UDP-2,4-bis(acetamido)-2,4,6-trideoxy-beta-L-altropyranose => 2,4-Bis(acetamido)-2,4,6-trideoxy-beta-L-altropyranose. UDP-2,4-bis(acetamido)-2,4,6-trideoxy-beta-L-altropyranose + H2O <=> 2,4-Bis(acetamido)-2,4,6-trideoxy-beta-L-altropyranose + UDP (R09834, EC 3.6.1.57). Catalysed by UDP-2,4-diacetamido-2,4,6-trideoxy-beta-L-altropyranose hydrolase: Msm_1538.
(5) 2,4-Bis(acetamido)-2,4,6-trideoxy-beta-L-altropyranose => Pseudaminic acid. 2,4-Bis(acetamido)-2,4,6-trideoxy-beta-L-altropyranose + Phosphoenolpyruvate + H2O <=> Pseudaminic acid + Orthophosphate (R09841, EC 2.5.1.97). Catalysed by pseudaminic acid synthase: Msm_1539.
(6) Pseudaminic acid => CMP-pseudaminic acid. Reaction R09843. No gene is listed for this step.

UDP-GalNAc biosynthesis, Fru-6P => UDP-GalNAc (module M01002, partly present):
(1) D-Fructose 6-phosphate => D-Glucosamine 6-phosphate. Reaction R00768 (Msm_1551), as in step 1 of module M00909.
(2) D-Glucosamine 6-phosphate <=> D-Galactosamine 6-phosphate. Reaction R12220. No gene is listed for this step.
(3) D-Galactosamine 6-phosphate => alpha-D-Galactosamine 1-phosphate. Reaction R12221. No gene is listed for this step.
(4) alpha-D-Galactosamine 1-phosphate => N-Acetyl-alpha-D-galactosamine 1-phosphate. Acetyl-CoA + alpha-D-Galactosamine 1-phosphate <=> CoA + N-Acetyl-alpha-D-galactosamine 1-phosphate (R12242, EC 2.3.1.276). Catalysed by UDP-N-acetylglucosamine diphosphorylase / glucose-1-phosphate thymidylyltransferase / UDP-N-acetylgalactosamine diphosphorylase / glucosamine-1-phosphate N-acetyltransferase / galactosamine-1-phosphate N-acetyltransferase: Msm_0655.
(5) N-Acetyl-alpha-D-galactosamine 1-phosphate => UDP-N-acetyl-D-galactosamine. UTP + N-Acetyl-alpha-D-galactosamine 1-phosphate <=> Diphosphate + UDP-N-acetyl-D-galactosamine (R10183, EC 2.7.7.83). Catalysed by UDP-N-acetylglucosamine diphosphorylase / glucose-1-phosphate thymidylyltransferase / UDP-N-acetylgalactosamine diphosphorylase / glucosamine-1-phosphate N-acetyltransferase / galactosamine-1-phosphate N-acetyltransferase: Msm_0655.

UDP-Glc biosynthesis, Glc => UDP-Glc (module M00549, partly present):
(1) alpha-D-Glucose => alpha-D-Glucose 6-phosphate. Reaction R01786 or R02189. No gene is listed for this step.
(2) alpha-D-Glucose 6-phosphate => D-Glucose 1-phosphate. D-Glucose 1-phosphate <=> alpha-D-Glucose 6-phosphate (R00959, EC 5.4.2.2). Catalysed by phosphomannomutase / phosphoglucomutase: Msm_0648.
(3) D-Glucose 1-phosphate => UDP-glucose. UTP + D-Glucose 1-phosphate <=> Diphosphate + UDP-glucose (R00289, EC 2.7.7.9). Catalysed by UTP--glucose-1-phosphate uridylyltransferase: Msm_1604.

UDP-GalNAcA biosynthesis, UDP-GlcNAc => UDP-GalNAcA (module M01036, partly present):
(1) UDP-N-acetyl-alpha-D-glucosamine => UDP-N-acetyl-2-amino-2-deoxy-D-glucuronate. Reaction R00421. No gene is listed for this step.
(2) UDP-N-acetyl-2-amino-2-deoxy-D-glucuronate <=> UDP-N-acetyl-D-galactosaminuronic acid (R08706, EC 5.1.3.45). Catalysed by UDP-N-acetylglucosamine/UDP-N-acetyl-alpha-D-glucosaminouronate 4-epimerase: Msm_0327.
(3) From the substrate of step 1: UDP-N-acetyl-alpha-D-glucosamine <=> UDP-N-acetyl-D-galactosamine (R00418, EC 5.1.3.7). Catalysed by UDP-N-acetylglucosamine/UDP-N-acetyl-alpha-D-glucosaminouronate 4-epimerase: Msm_0327.
(4) UDP-N-acetyl-D-galactosamine => UDP-N-acetyl-D-galactosaminuronic acid. Reaction R06894. No gene is listed for this step.

Further reactions:
  D-Mannose 6-phosphate <=> D-Mannose 1-phosphate (R01818, EC 5.4.2.8). Catalysed by phosphomannomutase / phosphoglucomutase: Msm_0648.
  GDP-4-dehydro-6-deoxy-D-mannose => GDP-4-amino-4,6-dideoxy-alpha-D-mannose. GDP-4-amino-4,6-dideoxy-alpha-D-mannose + 2-Oxoglutarate <=> GDP-4-dehydro-6-deoxy-D-mannose + L-Glutamate (R10460, EC 2.6.1.102). Catalysed by perosamine synthetase: Msm_1030.
  UDP-glucose => UDP-glucuronate. UDP-glucose + H2O + 2 NAD+ <=> UDP-glucuronate + 2 NADH + 2 H+ (R00286, EC 1.1.1.22). Catalysed by UDPglucose 6-dehydrogenase: Msm_1612.
  UDP-L-arabinose <=> UDP-L-arabinofuranose (R09009, EC 5.4.99.9). Catalysed by UDP-galactopyranose mutase: Msm_1502.

Modules complete in this genome:
  dTDP-L-Rha biosynthesis, Glc-1P => dTDP-L-Rha (M00793)
  UDP-GlcNAc biosynthesis, prokaryotes, Fru-6P => UDP-GlcNAc (M00909)
  UDP-ManNAcA biosynthesis, UDP-GlcNAc => UDP-ManNAcA (M01014)
  UDP-Galf biosynthesis, UDP-Glc => UDP-Galf (M01004)
